L-asparagine degradation I in an organism or community that the file does not name
Subsystem of GCA_009680455.1 (dienerlab/2026_strain_course), a genome-scale metabolic model of an organism or community that the file does not name. It holds 4 reactions and 2 genes.

1. L-Glutamine amidohydrolase (rxn00189_c0), EC 3.5.1.38, 3.5.1.1
   H2O + L-Glutamine -> NH3 + L-Glutamate  (cytosol)
   Genes: WKRD01000005_1_25 or WKRD01000004_1_39

2. L-Asparagine amidohydrolase (rxn00342_c0), EC 3.5.1.38, 3.5.1.1
   H2O + L-Asparagine -> NH3 + L-Aspartate  (cytosol)
   Genes: WKRD01000005_1_25 or WKRD01000004_1_39

3. L-Aspartate ammonia-lyase (rxn00347_c0), EC 3.5.1.38, 3.5.1.1
   L-Aspartate -> NH3 + Fumarate  (cytosol)
   Genes: WKRD01000005_1_25 or WKRD01000004_1_39

4. D-Glutamine amidohydrolase (rxn01153_c0), EC 3.5.1.38, 3.5.1.1
   H2O + D-Glutamine -> NH3 + D-Glutamate  (cytosol)
   Genes: WKRD01000005_1_25 or WKRD01000004_1_39

Genes: WKRD01000005_1_25, WKRD01000004_1_39